iYL1228 strain model iKP_SK1193: Lysine Metabolism
Organism: Klebsiella pneumoniae strain iKP_SK1193
5 reactions and 5 genes.

- 1,5-Diaminopentane + 2-Oxoglutarate -> L-Glutamate + H2O + H+ + Piperideine in the cytosol. Cadaverine aminotranferase, no gene assigned.
- 5-Aminopentanoate + 2-Oxoglutarate <-> L-Glutamate + 5-Oxopentanoate in the cytosol. 5-aminopentanoate:2-oxoglutarate aminotransferase (EC 2.6.1.48), encoded by KPSK_01577.
- H2O + NAD+ + 5-Oxopentanoate <-> Glutarate + 2 H+ + NADH in the cytosol. Glutarate-semialdehyde:NAD+ oxidoreductase (EC 1.2.1.20), encoded by KPSK_01578 or KPSK_00388.
- ATP C10H12N5O13P3 + CoA + Glutarate -> ADP C10H12N5O10P2 + Glutaryl-CoA mitochondria + Phosphate in the cytosol. Glutaryl-CoA synthetase (EC 6.2.1.6), encoded by KPSK_01313.
- 2 H2O + NAD+ + Piperideine -> 5-Aminopentanoate + H+ + NADH in the cytosol. Piperideine dehydrogenase (EC 1.5.1), encoded by KPSK_03711.

Genes: KPSK_01577, KPSK_01313, KPSK_01578, KPSK_00388, KPSK_03711